AGORA2 Staphylococcus saprophyticus subsp saprophyticus ATCC 15305: Methionine and cysteine metabolism
Organism: Staphylococcus saprophyticus subsp saprophyticus ATCC 15305
27 reactions and 32 genes.

1. homoserine O-trans-acetylase, EC 2.3.1.31
   Acetyl-CoA + L-homoserine ⇌ O-Acetyl-L-homoserine + CoA  (cytosol)
   Genes: 342451.11.12.peg

2. O-acetylhomoserine (thiol)-lyase, EC 2.5.1.49
   O-Acetyl-L-homoserine + Hydrogen sulfide → Acetate + H+ + L-homocysteine  (cytosol)
   Genes: 342451.11.255.peg

3. O-Acetyl-L-homoserine acetate-lyase, EC 2.5.1.49
   O-Acetyl-L-homoserine + Reduced thioredoxin + thiosulfate(2-) ⇌ Acetate + H+ + L-homocysteine + Sulfite + Oxidized thioredoxin  (cytosol)
   Genes: 342451.4.peg.14

4. cysteine synthase (Thiosulfate), EC 2.5.1.47
   O-Acetyl-L-serine + Reduced thioredoxin + thiosulfate(2-) ⇌ Acetate + L-cysteine + H+ + Sulfite + Oxidized thioredoxin  (cytosol)
   Genes: 342451.4.peg.2059

5. Cysteine Desulfhydrase, EC 4.4.1.1
   L-cysteine + H2O → Hydrogen sulfide + Ammonium + Pyruvate  (cytosol)
   Genes: g.966.peg.1681 or g.966.peg.1678

6. cysteine synthase, EC 2.5.1.47
   O-Acetyl-L-serine + Hydrogen sulfide → Acetate + L-cysteine + H+  (cytosol)
   Genes: 342451.11.2234_5.peg or 342451.11.256_8.peg

7. O-Acetyl-L-homoserine succinate-lyase (adding cysteine), EC 2.5.1.48
   O-Acetyl-L-homoserine + L-cysteine → Acetate + L-cystathionine + H+  (cytosol)
   Genes: 342451.11.2398.peg

8. Cystathionine G-Lyase, EC 4.4.1.1
   L-cystathionine + H2O → 2-Oxobutanoate + L-cysteine + Ammonium  (cytosol)
   Genes: g.966.peg.1681

9. O-succinylhomoserine lyase reversible, EC 4.2.99.9
   L-cysteine + O-Succinyl-L-homoserine ⇌ L-cystathionine + H+ + Succinate  (cytosol)
   Genes: 342451.4.peg.2413

10. cystathionine b-lyase, EC 4.4.1.8
   L-cystathionine + H2O → L-homocysteine + Ammonium + Pyruvate  (cytosol)
   Genes: 342451.11.2399_18.peg

11. Adenosylhomocysteinase, EC 3.3.1.1
   S-Adenosyl-L-homocysteine + H2O ⇌ Adenosine + L-homocysteine  (cytosol)
   Genes: g.966.peg.1549

12. Cystathionine Beta-Synthase, EC 4.2.1.22
   L-homocysteine + L-serine → L-cystathionine + H2O  (cytosol)
   Genes: 342451.11.2234_5.peg or 342451.11.256_8.peg

13. homocysteine S-methyltransferase, EC 2.1.1.10
   S-Adenosyl-L-methionine + L-homocysteine → S-Adenosyl-L-homocysteine + H+ + L-methionine  (cytosol)
   Genes: 342451.11.2163.peg

14. Methyltransferase, EC 2.1.1.-
   5 Methyltetrahydropteroyltri L glutamate + S-Adenosyl-L-homocysteine + H+ ⇌ S-Adenosyl-L-methionine + Tetrahydropteroyltri L glutamate  (cytosol)
   Genes: g.966.peg.1893

15. S-adenosylhomocysteine nucleosidase reversible, EC 3.2.2.9
   S-Adenosyl-L-homocysteine + H2O ⇌ Adenine + S-Ribosyl-L-homocysteine  (cytosol)
   Genes: g.966.peg.448 and g.966.peg.448

16. S-ribosylhomocysteine cleavage enzyme, EC 4.4.1.21
   S-Ribosyl-L-homocysteine → 4,5-dihydroxy-2,3-pentanedione + L-homocysteine  (cytosol)
   Genes: g.966.peg.2188

17. Homocysteine Methyltransferase, EC 2.1.1.10
   L-homocysteine + S-Methyl-L-methionine → H+ + 2 L-methionine  (cytosol)
   Genes: g.966.peg.1490

18. Methionine Adenosyltransferase, EC 2.5.1.6
   ATP + H2O + L-methionine → S-Adenosyl-L-methionine + phosphate + Diphosphate  (cytosol)
   Genes: g.966.peg.2197

19. methionine g lyase, EC 4.4.1.11
   H2O + L-methionine → 2-Oxobutanoate + Methanethiol + Ammonium  (cytosol)
   Genes: g.966.peg.1580

20. L-methionine-S-oxide reductase, reversible, EC 1.8.4.13, 1.8.4.14
   L-Methionine Sulfoxide + Reduced thioredoxin ⇌ H2O + L-methionine + Oxidized thioredoxin  (cytosol)
   Genes: g.966.peg.285 or g.966.peg.174 or g.966.peg.457

21. 5 methyltetrahydropteroyltriglutamate homocysteine S methyltransferase, EC 2.1.1.14
   5 Methyltetrahydropteroyltri L glutamate + L-homocysteine → L-methionine + Tetrahydropteroyltri L glutamate  (cytosol)
   Genes: 342451.11.2045_20.peg or 342451.11.2401_18.peg

22. O-succinylhomoserine lyase (H2S), irreversible, EC 4.2.99.9
   Hydrogen sulfide + O-Succinyl-L-homoserine → H+ + L-homocysteine + Succinate  (cytosol)
   Genes: 342451.4.peg.2413

23. 3-Mercaptolactate:NAD+ Oxidoreductase, EC 1.1.1.27
   3-Mercaptolactate + NAD+ ⇌ H+ + 3-mercaptopyruvate + NADH  (cytosol)
   Genes: g.966.peg.11 or g.966.peg.1874

24. RE3009C
   Phosphoadenosine phosphosulfate + Reduced thioredoxin → 2 H+ + adenosine 3,5-bismonophosphate(4-) + Sulfite + Oxidized thioredoxin  (cytosol)
   Genes: g.966.peg.1794 and g.966.peg.1794

25. Serine acetyltransferase (EC 2.3.1.30)
   Acetyl-CoA + L-serine → O-Acetyl-L-serine + CoA  (cytosol)
   Genes: 342451.11.1357_3.peg or 342451.11.2218_1.peg

26. O-succinylhomoserine lyase (elimination)
   H2O + O-Succinyl-L-homoserine → 2-Oxobutanoate + H+ + Ammonium + Succinate  (cytosol)
   Genes: g.966.peg.1278

27. L-Serine Ammonia-Lyase Ec:4.3.1.17
   L-serine → Ammonium + Pyruvate  (cytosol)
   Genes: g.966.peg.404 and g.966.peg.245